One subsystem of Lactobacillus rhamnosus strain Lrh14 (Tjmoutinho/Lactobacillus), a genome-scale metabolic model of Lacticaseibacillus rhamnosus: 3 reactions and 2 genes.
The model file names no subsystems; reactions are grouped by the subsystem or pathway that their identifiers have in BiGG, VMH, KEGG or MetaCyc, so a group may be only a fragment of its pathway.

reaction | equation | compartment | EC | gene rule | PMID
(S)-malate hydro-lyase (fumarate-forming) | L-Malate ⇌ H2O + Fumarate | cytosol | 4.2.1.2 | 47715_._167_._peg_._39 | -
3-Carboxy-1-hydroxypropyl-ThPP:lipoamde | Lipoamide + 3-Carboxy-1-hydroxypropyl-ThPP ⇌ TPP + S-Succinyldihydrolipoamide | cytosol | 1.2.4.2 | 47715_._167_._peg_._1853 | -
2-Oxoglutarate:Thiamin diphosphate 2-oxidoreductase(decarboxylating | 2-Oxoglutarate + TPP + H+ → CO2 + 3-Carboxy-1-hydroxypropyl-ThPP | cytosol | 1.2.4.2 | 47715_._167_._peg_._1853 | -

Genes: 47715_._167_._peg_._1853, 47715_._167_._peg_._39

Subsystem: Citrate cycle (TCA cycle)